One subsystem of PC9.15_draft (dr-richard-barker/Myco_tissue_RNAseq), a genome-scale metabolic model of an organism or community that the file does not name: 8 reactions and 6 genes.
The model file names no subsystems; reactions are grouped by the subsystem or pathway that their identifiers have in BiGG, VMH, KEGG or MetaCyc, so a group may be only a fragment of its pathway.

- 4 Porphobilinogen + H2O -> 4 NH3 + Hydroxymethylbilane in the cytosol. porphobilinogen:(4-[2-carboxyethyl]-3-[carboxymethyl]pyrrol-2-yl)methyltransferase (hydrolysing) (EC 2.5.1.61, 4.3.1.8), encoded by KAJ8703266.1.
- Siroheme + 2 H+ -> Sirohydrochlorin + Fe2+ in the cytosol. S-Adenosyl-L-methionine:uroporphyrin-III C-methyltransferase (EC 4.99.1.4), encoded by KAJ8699914.1.
- 4 Fe2+ + O2 + 4 H+ <-> 4 fe3 + 2 H2O in the cytosol. Fe(II):oxygen oxidoreductase (EC 1.16.3.1), encoded by KAJ8702893.1.
- UroporphyrinogenIII + 2 S-Adenosyl-L-methionine -> Precorrin 2 + 2 S-Adenosyl-homocysteine + H+ in the cytosol. S-Adenosyl-L-methionine:uroporphyrin-III C-methyltransferase (EC 2.1.1.107), encoded by KAJ8701707.1.
- NAD + Precorrin 2 -> NADH + 2 H+ + Sirohydrochlorin in the cytosol. S-Adenosyl-L-methionine:uroporphyrin-III C-methyltransferase (EC 1.3.1.76), encoded by KAJ8699914.1.
- 2 ProtoporphyrinogenIX + 3 O2 -> 2 Protoporphyrin + 6 H2O in the cytosol. Protoporphyrinogen-IX:oxygen oxidoreductase (EC 1.3.3.4), encoded by KAJ8693728.1.
- tRNA-Glu + ATP + L-Glutamate -> L-Glutamyl-tRNA-Glu + PPi + AMP + H+ in the cytosol. L-Glutamate:tRNA(Glu) ligase (AMP-forming) (EC 6.1.1.17, 6.1.1.24), encoded by KAJ8700048.1.
- 3 O2 + ProtoporphyrinogenIX -> 3 H2O2 + Protoporphyrin in the cytosol. protoporphyrinogen oxidase (EC 1.3.3.4), encoded by KAJ8693728.1.

Genes: KAJ8702893.1, KAJ8703266.1, KAJ8699914.1, KAJ8701707.1, KAJ8693728.1, KAJ8700048.1

Subsystem: Porphyrin and chlorophyll metabolism